Aminobenzoate degradation in Maricaulis maris (strain MCS10)
Subsystem of Path2Models BMID000000141864, a genome-scale metabolic model of Maricaulis maris (strain MCS10). It holds 8 reactions and 15 genes.
The model assigns no subsystems; reactions are grouped by the KEGG pathway of their KEGG reaction, so a group may be only a fragment of its pathway. Arrows are two-way because the pipeline did not curate directions.

reaction | equation | compartment | EC | gene rule | PMID
(S)-3-Hydroxybutanoyl-CoA hydro-lyase | H2O + crotonoyl-CoA(4-) <-> (S)-3-hydroxybutanoyl-CoA(4-) | intracellular | 4.2.1.-, 4.2.1.116, 4.2.1.17, 4.2.1.55 | Mmar10_0543 or Mmar10_1543 or Mmar10_3078 or MetaCyc_GHNB_274_MONOMER or MetaCyc_GHNB_318_MONOMER or MetaCyc_GHNB_1575_MONOMER or MetaCyc_GHNB_1707_MONOMER or MetaCyc_GHNB_1762_MONOMER or MetaCyc_GHNB_2297_MONOMER | -
4-Nitrophenyl phosphate phosphohydrolase | H2O + 4-nitrophenyl phosphate <-> H(+) + 4-nitrophenolate + phosphate | intracellular | 3.1.3.1, 3.1.3.2, 3.1.3.41 | Mmar10_1878 or Mmar10_2404 | -
Nitrile aminohydrolase | 2 H2O + benzonitrile <-> NH4(+) + benzoate | intracellular | 3.5.5.1, 3.5.5.5, 3.5.5.7 | Mmar10_1113 | -
Anthranilate,NADH:oxygen oxidoreductase (1,2-hydroxylating, deaminating, decarboxylating) | 3 H(+) + NADH(2-) + anthranilate + dioxygen <-> CO(2) + NH4(+) + catechol + NAD(+) | intracellular | 1.14.12.1 | Mmar10_1520 | -
Anthranilate,NADPH:oxygen oxidoreductase (1,2-hydroxylating, deaminating, decarboxylating) | 3 H(+) + anthranilate + dioxygen + NADPH <-> CO(2) + NH4(+) + catechol + NADP(+) | intracellular | 1.14.12.1 | Mmar10_1520 | -
anthranilyl-CoA,NADH:oxygen oxidoreductase (de-aromatizing) | H2O + 2 NADP(+) + 2-Amino-5-oxo-cyclohex-1-enecarboxy-CoA <-> H(+) + anthraniloyl-CoA(4-) + dioxygen + 2 NADPH | intracellular | 1.14.13.40 | Mmar10_2695 | -
anthranilyl-CoA,NADH:oxygen oxidoreductase (de-aromatizing) | H2O + 2 NAD(+) + 2-Amino-5-oxo-cyclohex-1-enecarboxy-CoA <-> H(+) + 2 NADH(2-) + anthraniloyl-CoA(4-) + dioxygen | intracellular | 1.14.13.40 | Mmar10_2695 | -
Anthranilate:CoA ligase (AMP-forming) | diphosphate(3-) + anthraniloyl-CoA(4-) + AMP <-> CoA + anthranilate + ATP | intracellular | 6.2.1.32 | Mmar10_2688 | -